Biosynthesis of unsaturated fatty acids in Streptococcus gallolyticus (strain UCN34)
Subsystem of Path2Models BMID000000142042, a genome-scale metabolic model of Streptococcus gallolyticus (strain UCN34). It holds 5 reactions and 5 genes.
The model assigns no subsystems; reactions are grouped by the KEGG pathway of their KEGG reaction, so a group may be only a fragment of its pathway. Arrows are two-way because the pipeline did not curate directions.

reaction | equation | compartment | EC | gene rule | PMID
R07764 | H2O + (2E)-Octadecenoyl-[acp] <-> 3-Hydroxyoctadecanoyl-[acp] | intracellular | 4.2.1.134 | GALLO_0342 | -
R07763 | H(+) + 3-Oxostearoyl-[acp] + NADPH <-> 3-Hydroxyoctadecanoyl-[acp] + NADP(+) | intracellular | 1.1.1.100 | GALLO_0339 or GALLO_1725 | -
R07759 | H(+) + 3-oxooctadecanoyl-CoA(4-) + NADPH <-> 3-hydroxyoctadecanoyl-CoA(4-) + NADP(+) | intracellular | 1.1.1.-, 1.1.1.211, 1.1.1.330 | GALLO_0339 or GALLO_1725 | -
R07762 | CO(2) + 3-Oxostearoyl-[acp] + holo-[acyl-carrier protein] <-> carboxyacetyl-[acyl-carrier protein] + palmitoyl-[acyl-carrier protein] | intracellular | 2.3.1.179, 2.3.1.199, 2.3.1.41 | GALLO_0340 | -
R07765 | H(+) + NADH(2-) + (2E)-Octadecenoyl-[acp] <-> Octadecanoyl-[acyl-carrier protein] + NAD(+) | intracellular | 1.3.1.93 | GALLO_0337 | -